# Cardiolipin Biosynthesis CL(22:5(4Z,7Z,10Z,13Z,16Z)/16:1(9Z)/18:1(9Z)/14:0) (SMP0236802)

Organism: Homo sapiens
Category: Metabolite Pathway / Metabolic

## Description
Cardiolipin (CL) is an important component of the inner mitochondrial membrane where it constitutes about 20% of the total lipid composition. It is essential for the optimal function of numerous enzymes that are involved in mitochondrial energy metabolism (Wikipedia). Cardiolipin biosynthesis occurs mainly in the mitochondria, but there also exists an alternative synthesis route for CDP-diacylglycerol that takes place in the endoplasmic reticulum. This second route may supplement this pathway. All membrane-localized enzymes are coloured dark green in the image. First, dihydroxyacetone phosphate (or glycerone phosphate) from glycolysis is used by the cytosolic enzyme glycerol-3-phosphate dehydrogenase [NAD(+)] to synthesize sn-glycerol 3-phosphate. Second, the mitochondrial outer membrane enzyme glycerol-3-phosphate acyltransferase esterifies an acyl-group to the sn-1 position of sn-glycerol 3-phosphate to form 1-acyl-sn-glycerol 3-phosphate (lysophosphatidic acid or LPA). Third, the enzyme 1-acyl-sn-glycerol-3-phosphate acyltransferase converts LPA into phosphatidic acid (PA or 1,2-diacyl-sn-glycerol 3-phosphate) by esterifying an acyl-group to the sn-2 position of the glycerol backbone. PA is then transferred to the inner mitochondrial membrane to continue cardiolipin synthesis. Fourth, magnesium-dependent phosphatidate cytidylyltransferase catalyzes the conversion of PA into CDP-diacylglycerol. Fifth, CDP-diacylglycerol--glycerol-3-phosphate 3-phosphatidyltransferase synthesizes phosphatidylglycerophosphate (PGP). Sixth, phosphatidylglycerophosphatase and protein-tyrosine phosphatase dephosphorylates PGP to form phosphatidylglycerol (PG). Last, cardiolipin synthase catalyzes the synthesis of cardiolipin by transferring a phosphatidyl group from a second CDP-diacylglycerol to PG. It requires a divalent metal cation cofactor.

## Proteins
Glycerol-3-phosphate dehydrogenase [NAD(+)], cytoplasmic (GPD1, P21695); 1-Acyl-sn-glycerol-3-phosphate acyltransferase epsilon (AGPAT5, Q9NUQ2); Phosphatidate cytidylyltransferase 2 (CDS2, O95674); CDP-diacylglycerol--glycerol-3-phosphate 3-phosphatidyltransferase, mitochondrial (PGS1, Q32NB8); Phosphatidylglycerophosphatase and protein-tyrosine phosphatase 1 (PTPMT1, Q8WUK0); Cardiolipin synthase (CRLS1, Q9UJA2); Glycerol-3-phosphate acyltransferase

## Genes in the diagram
GPAM

## Metabolites
CDP-DG(18:1(9Z)/14:0); CDP-DG(22:5(4Z,7Z,10Z,13Z,16Z)/16:1(9Z)); Coenzyme A; Cytidine monophosphate; Cytidine triphosphate; Dihydroxyacetone phosphate; Glycerol 3-phosphate; Hydrogen Ion; LysoPA(22:5(4Z,7Z,10Z,13Z,16Z)/0:0); NAD; NADH; Osbondoyl-CoA; PA(22:5(4Z,7Z,10Z,13Z,16Z)/16:1(9Z)); Palmitoleyl-CoA; PG(16:0/16:0); PGP(22:5(4Z,7Z,10Z,13Z,16Z)/16:1(9Z)); Phosphate; Pyrophosphate; Water

## Reactions among these elements
1. Dihydroxyacetone phosphate + NADH => Glycerol 3-phosphate + NAD; catalyst: Glycerol-3-phosphate dehydrogenase [NAD(+)], cytoplasmic (GPD1)
2. Osbondoyl-CoA + Glycerol 3-phosphate => Coenzyme A + LysoPA(22:5(4Z,7Z,10Z,13Z,16Z)/0:0); catalyst: Glycerol-3-phosphate acyltransferase (GPAM)
3. LysoPA(22:5(4Z,7Z,10Z,13Z,16Z)/0:0) + Palmitoleyl-CoA => PA(22:5(4Z,7Z,10Z,13Z,16Z)/16:1(9Z)) + Coenzyme A; catalyst: 1-Acyl-sn-glycerol-3-phosphate acyltransferase epsilon (AGPAT5)
4. Cytidine triphosphate + PA(22:5(4Z,7Z,10Z,13Z,16Z)/16:1(9Z)) => Pyrophosphate + CDP-DG(22:5(4Z,7Z,10Z,13Z,16Z)/16:1(9Z)); catalyst: Phosphatidate cytidylyltransferase 2 (CDS2)
5. CDP-DG(22:5(4Z,7Z,10Z,13Z,16Z)/16:1(9Z)) + Glycerol 3-phosphate => PGP(22:5(4Z,7Z,10Z,13Z,16Z)/16:1(9Z)) + Cytidine monophosphate; catalyst: CDP-diacylglycerol--glycerol-3-phosphate 3-phosphatidyltransferase, mitochondrial (PGS1)

## References
PMID 16678169, PMID 21173190, PMID 22409430, PMID 18238778, PMID 16460752, PMID 24549054, PMID 7772607, PMID 14702039, PMID 17974005